One subsystem of Path2Models BMID000000142353, a genome-scale metabolic model of Staphylococcus aureus (strain MRSA ST398 / isolate S0385): 3 reactions and 2 genes.
The model assigns no subsystems; reactions are grouped by the KEGG pathway of their KEGG reaction, so a group may be only a fragment of its pathway. Arrows are two-way because the pipeline did not curate directions.

1. ATP:D-glucose 6-phosphotransferase, EC 2.7.1.1, 2.7.1.2
   H(+) + beta-D-glucose 6-phosphate(2-) + ADP <=> ATP + D-glucopyranose  (intracellular)
   Genes: SAPIG1612

2. FMNH2:NADP+ oxidoreductase, EC 1.5.1.-, 1.5.1.29, 1.5.1.38, 1.5.1.39
   2 H(+) + flavin mononucleotide + NADPH <=> FMNH2 + NADP(+)  (intracellular)
   Genes: SAPIG0420

3. FMNH2:NAD+ oxidoreductase, EC 1.5.1.-, 1.5.1.29, 1.5.1.39, 1.5.1.41, 1.5.1.42
   2 H(+) + NADH(2-) + flavin mononucleotide <=> FMNH2 + NAD(+)  (intracellular)
   Genes: SAPIG0420

Genes: SAPIG1612, SAPIG0420

Subsystem: Butirosin and neomycin biosynthesis